Triacylglycerol Degradation TG(20:1(13Z)/18:3(9Z,12Z,15Z)/18:1(11Z)) (SMP0013837, PW014701)

Organism: Arabidopsis thaliana
Category: Metabolite Pathway / Metabolic

Reactions and transport:
1. Water + TG(20:1(13Z)/18:3(9Z,12Z,15Z)/18:1(11Z)) => DG(20:1(13Z)/18:3(9Z,12Z,15Z)/0:0) + Hydrogen Ion + cis-Vaccenic acid; catalysed by triacylglycerol lipase (SDP1); EC 3.1.1.3
2. Water + DG(20:1(13Z)/18:3(9Z,12Z,15Z)/0:0) => MG(0:0/18:3(9Z,12Z,15Z)/0:0) + Hydrogen Ion + Paullinic acid; catalysed by diglyceride lipase (?); EC 3.1.1.34/3.1.1.79
3. MG(0:0/18:3(9Z,12Z,15Z)/0:0) => MG(18:3(9Z,12Z,15Z)/0:0/0:0); spontaneous
4. Water + MG(18:3(9Z,12Z,15Z)/0:0/0:0) => Glycerol + Alpha-Linolenic acid + Hydrogen Ion; catalysed by acylhydrolase (DSEL); EC 3.1.1.23
5. Glycerol + Adenosine triphosphate <=> Adenosine diphosphate + Hydrogen Ion + Glycerol 3-phosphate; catalysed by glycerol kinase (NHO1); EC 2.7.1.30
6. Transport: Glycerol 3-phosphate [Cytosol] => Glycerol 3-phosphate [Mitochondrial Inner Membrane]; transporter: glycerol 3-phosphate transporter (?)
7. Glycerol 3-phosphate + an electron-transfer quinone => Glycerone phosphate + electron-transfer quinol; catalysed by glycerol-3-phosphate dehydrogenase (SDP6); EC 1.1.5.3

Linked pathways:
diacylglycerol and triacylglycerol biosynthesis via TG(20:1(13Z)/18:3(9Z,12Z,15Z)/18:1(11Z))

Proteins:
glycerol kinase (NHO1, Q9M8L4); acylhydrolase (DSEL, O49523); glycerol 3-phosphate transporter (?, Z0Z000); glycerol-3-phosphate dehydrogenase (SDP6, Q9SS48); diglyceride lipase (?, Z0Z000); triacylglycerol lipase (SDP1, Q9LZA6)

Metabolites:
Adenosine diphosphate; Adenosine triphosphate; Alpha-Linolenic acid; DG(20:1(13Z)/18:3(9Z,12Z,15Z)/0:0); Glycerol; Glycerol 3-phosphate; Glycerone phosphate; Hydrogen Ion; MG(0:0/18:3(9Z,12Z,15Z)/0:0); MG(18:3(9Z,12Z,15Z)/0:0/0:0); Paullinic acid; TG(20:1(13Z)/18:3(9Z,12Z,15Z)/18:1(11Z)); Water; an electron-transfer quinone; cis-Vaccenic acid; electron-transfer quinol

Summary:
In higher plants, the primary seed storage reserve is triacylglycerol rather than carbohydrates. Thus, triacylglycerol degradation is an important pathway from which plants obtain energy for growth. First, triacylglycerol lipase, an enzyme localized to the oil body (storage vacuole) membrane, catalyzes the conversion of a triglyceride into a 1,2-diglyceride. Second, the predicted enzyme diglyceride lipase (coloured orange in the image) is theorized to catalyze the conversion of a 1,2-diglyceride iinto a 2-acylglycerol. Third, a 2-acylglycerol is spontaneously converted into a 1-monoglyceride. Fourth, acylhydrolase catalyzes the conversion of a 1-monoglyceride into glycerol. Fifth, glycerol kinase catalyzes the conversion of glycerol into glycerol 3-phosphate. Sixth, glycerol-3-phosphate dehydrogenase (coloured dark green in the image), localized to the mitochondrial inner membrane, catalyzes the conversion of glycerol 3-phosphate into glycerone phosphate.

References:
PMID 22303259, PMID 21477884, PMID 14756771, PMID 12586344, PMID 11130712, PMID 27862469, PMID 11130713